One subsystem of SRR9220275.asm1 (Gibbons-Lab/2021_microbiome_course_data), a genome-scale metabolic model of an organism or community that the file does not name: 8 reactions and 13 genes.
The model file names no subsystems; reactions are grouped by the subsystem or pathway that their identifiers have in BiGG, VMH, KEGG or MetaCyc, so a group may be only a fragment of its pathway.

1. Glutaminase, EC 1.4.1.13, 1.4.7.1, 3.5.1.2, 3.5.1.38, 4.3.3.6, 6.3.4.2, 6.3.5.2, 6.3.5.4, 6.3.5.5
   L-Glutamine + H2O -> L-Glutamate + Ammonium  (periplasm)
   Genes: k141_39_331
   Rhea 15889, 15890; KEGG R00256; MetaNetX MNXR100030

2. UDP N acetylglucosamine diphosphorylase, EC 2.7.7.23
   N-Acetyl-D-glucosamine 1-phosphate + H+ + UTP <-> Diphosphate + UDP-N-acetyl-D-galactosamine  (cytosol)
   Genes: k141_34_69
   MetaNetX MNXR105047

3. Glutamine synthetase, EC 6.3.1.2
   ATP + L-Glutamate + Ammonium -> ADP + L-Glutamine + H+ + Phosphate  (cytosol)
   Genes: k141_39_304
   Rhea 16169, 16170; KEGG R00253; MetaNetX MNXR100024

4. Glutaminase, EC 1.4.1.13, 1.4.7.1, 3.5.1.2, 3.5.1.38, 4.3.3.6, 6.3.4.2, 6.3.5.2, 6.3.5.4, 6.3.5.5
   L-Glutamine + H2O -> L-Glutamate + Ammonium  (cytosol)
   Genes: k141_12_9 or k141_39_331 or k141_75_24 or k141_81_72 or k141_83_134 or k141_8_42 or k141_8_43
   Rhea 15889, 15890; KEGG R00256; MetaNetX MNXR100030

5. Glutamate dehydrogenase  NAD, EC 1.4.1.2, 1.4.1.3, 1.4.1.4
   L-Glutamate + H2O + NAD+ <-> 2-Oxoglutarate + H+ + NADH + Ammonium  (cytosol)
   Genes: k141_51_51
   Rhea 15133, 15134; KEGG R00243; MetaNetX MNXR100085

6. Glutamate dehydrogenase (NADP), EC 1.4.1.13, 1.4.1.3, 1.4.1.4
   L-Glutamate + H2O + NADP+ <-> 2-Oxoglutarate + H+ + NADPH + Ammonium  (cytosol)
   Genes: k141_51_51
   Rhea 11612, 11613; KEGG R00248; MetaNetX MNXR100086

7. Glutamate synthase  NADH2, EC 1.4.1.14
   2-Oxoglutarate + L-Glutamine + H+ + NADH -> 2 L-Glutamate + NAD+  (cytosol)
   Genes: k141_12_9 or k141_62_9 or k141_78_5
   Rhea 13753, 13754; KEGG R00093; MetaNetX MNXR100289

8. Glutamate synthase (NADPH), EC 1.4.1.13
   2-Oxoglutarate + L-Glutamine + H+ + NADPH -> 2 L-Glutamate + NADP+  (cytosol)
   Genes: k141_12_9 or k141_34_14 or k141_62_9
   Rhea 15501, 15502; KEGG R00114; MetaNetX MNXR100291

Subsystem: Glutamate metabolism